Purine synthesis in Faecalibacterium prausnitzii M21/2
Subsystem of Faecalibacterium prausnitzii M21/2 (Venkateshwaran-32/microbiome_butyrate_production_research-), a genome-scale metabolic model of Faecalibacterium prausnitzii M21/2. It holds 11 reactions and 10 genes.

1. adenylsuccinate lyase, EC 4.3.2.2
   N6-(1,2-Dicarboxyethyl)-AMP ⇌ AMP + Fumarate  (cytoplasm)
   Genes: 411485.10.peg.897
   KEGG R01083

2. adenylosuccinate lyase, EC 4.3.2.2
   (S)-2-[5-Amino-1-(5-phospho-D-ribosyl)imidazole-4-carboxamido]succinate ⇌ 5-Amino-1-(5-Phospho-D-ribosyl)imidazole-4-carboxamide + Fumarate  (cytoplasm)
   Genes: 411485.10.peg.897

3. Phosphoribosylaminoimidazolecarboxamide Formyltransferase, EC 2.1.2.3
   10-Formyltetrahydrofolate + 5-Amino-1-(5-Phospho-D-ribosyl)imidazole-4-carboxamide ⇌ 5-Formamido-1-(5-phospho-D-ribosyl)imidazole-4-carboxamide + 5,6,7,8-Tetrahydrofolate  (cytoplasm)
   Genes: 411485.10.peg.900
   KEGG R04560

4. IMP Cyclohydrolase, EC 2.1.2.3, 3.5.4.10
   H2O + IMP ⇌ 5-Formamido-1-(5-phospho-D-ribosyl)imidazole-4-carboxamide  (cytoplasm)
   Genes: g.1374.peg.2659 and unknown gene
   KEGG R01127

5. Glutamine Phosphoribosyldiphosphate Amidotransferase, EC 2.4.2.14
   L-glutamine + H2O + 5-Phospho-alpha-D-ribose 1-diphosphate → L-glutamate(1-) + Diphosphate + 5-Phospho-beta-D-ribosylamine  (cytoplasm)
   Genes: 411485.10.peg.904
   KEGG R01072

6. phosphoribosylglycinamide synthetase, EC 6.3.4.13
   ATP + Glycine + 5-Phospho-beta-D-ribosylamine → ADP + N1-(5-Phospho-D-ribosyl)glycinamide + H+ + phosphate  (cytoplasm)
   Genes: 411485.10.peg.899

7. phosphoribosylglycinamide formyltransferase, irreversible, EC 2.1.2.2
   10-Formyltetrahydrofolate + N1-(5-Phospho-D-ribosyl)glycinamide → N2-Formyl-N1-(5-phospho-D-ribosyl)glycinamide + H+ + 5,6,7,8-Tetrahydrofolate  (cytoplasm)
   Genes: 411485.10.peg.902

8. Phosphoribosylformylglycinamidine Synthase, EC 6.3.5.3
   ATP + N2-Formyl-N1-(5-phospho-D-ribosyl)glycinamide + L-glutamine + H2O → ADP + 2-(Formamido)-N1-(5-phospho-D-ribosyl)acetamidine + L-glutamate(1-) + H+ + phosphate  (cytoplasm)
   Genes: 411485.10.peg.898

9. phosphoribosylaminoimidazole synthase, EC 6.3.3.1
   ATP + 2-(Formamido)-N1-(5-phospho-D-ribosyl)acetamidine → ADP + 5-amino-1-(5-phospho-D-ribosyl)imidazole + 2 H+ + phosphate  (cytoplasm)
   Genes: 411485.10.peg.903

10. Phosphoribosylaminoimidazole carboxylase, EC 4.1.1.21
   5-amino-1-(5-phospho-D-ribosyl)imidazole + ATP + Bicarbonate → 5-amino-1-(5-phospho-D-ribosyl)imidazole-4-carboxylate + ADP + H+ + phosphate  (cytoplasm)
   Genes: 411485.10.peg.905

11. phosphoribosylaminoimidazolesuccinocarboxamide synthase, EC 6.3.2.6
   5-amino-1-(5-phospho-D-ribosyl)imidazole-4-carboxylate + L-aspartate(1-) + ATP → (S)-2-[5-Amino-1-(5-phospho-D-ribosyl)imidazole-4-carboxamido]succinate + ADP + H+ + phosphate  (cytoplasm)
   Genes: 411485.10.peg.361

Genes: 411485.10.peg.897, 411485.10.peg.900, 411485.10.peg.905, 411485.10.peg.902, 411485.10.peg.904, g.1374.peg.2659, 411485.10.peg.899, 411485.10.peg.903, 411485.10.peg.361, 411485.10.peg.898